L-ornithine biosynthesis II in an organism or community that the file does not name
Subsystem of Model Exported from COBRA Toolbox (sybirg/S12_gem), a genome-scale metabolic model of an organism or community that the file does not name. It holds 3 reactions and 4 genes.

- 2-oxoglutarate + L-ornithine <-> L-glutamate + L-glutamate-5-semialdehyde in the unknownCompartment1. ornithine aminotransferase;ornithine delta-transaminase;ornithine delta-aminotransferase;ornithine-delta-aminotransferase, encoded by RPPX_RS02295 or RPPX_RS07400.
- ATP + L-glutamate -> ADP + gamma-L-glutamyl 5-phosphate in the unknownCompartment1. glutamate 5-kinase;gamma-glutamyl kinase, encoded by RPPX_RS05730.
- gamma-L-glutamyl 5-phosphate + NADPH + H+ -> L-glutamate-5-semialdehyde + NADP+ + phosphate in the unknownCompartment1. glutamate-5-semialdehyde dehydrogenase;gamma-glutamyl phosphate reductase, encoded by RPPX_RS12680.

Genes: RPPX_RS12680, RPPX_RS05730, RPPX_RS02295, RPPX_RS07400